MEint3163_SEED_model (celawson87/reverseEcology): Peptidoglycan biosynthesis
Organism: an organism or community that the file does not name
5 reactions and 3 genes.
The model file names no subsystems; reactions are grouped by the subsystem or pathway that their identifiers have in BiGG, VMH, KEGG or MetaCyc, so a group may be only a fragment of its pathway.

1. UDPMurAc(oyl-L-Ala-D-gamma-Glu-L-Lys-D-Ala-D-Ala):undecaprenyl-, EC 2.7.8.13
   UDP-N-acetylmuramoyl-L-alanyl-D-glutamyl-6-carboxy-L-lysyl-D-alanyl- D-alanine + Undecaprenylphosphate ⇌ Undecaprenyl-diphospho-N-acetylmuramoyl-L-alanyl-D-glutamyl-meso-2-6-diaminopimeloyl-D-alanyl-D-alanine + UMP  (cytosol_0)
   Genes: kb|g.261651.CDS.1464

2. UDPMurAc(oyl-L-Ala-D-gamma-Glu-L-Lys-D-Ala-D-Ala):undecaprenyl-, EC 2.7.8.13
   UDPMurAc(oyl-L-Ala-D-gamma-Glu-L-Lys-D-Ala-D-Ala) + Undecaprenylphosphate ⇌ UMP + MurAc(oyl-L-Ala-D-gamma-Glu-L-Lys-D-Ala-D-Ala)-diphospho- undecaprenol  (cytosol_0)
   Genes: kb|g.261651.CDS.1464

3. UDP-N-acetylglucosamine-N-acetylmuramyl-(pentapeptide)pyrophosphoryl-undecaprenol N-acetylglucosamine transferase, EC 2.4.1.227
   MurAc(oyl-L-Ala-D-gamma-Glu-L-Lys-D-Ala-D-Ala)-diphospho- undecaprenol + UDP-N-acetylglucosamine ⇌ UDP + Undecaprenyl-diphospho-N-acetylmuramoyl-(N-acetylglucosamine)-L-alanyl-gamma-D-glutamyl-L-lysyl-D-alanyl-D-alanine  (cytosol_0)
   Genes: kb|g.261651.CDS.1461

4. Undecaprenyl-diphospho-N-acetylmuramoyl-(N-acetylglucosamine)-, EC 6.3.1.2
   ATP + NH3 + Undecaprenyl-diphospho-N-acetylmuramoyl-(N-acetylglucosamine)-L-alanyl-gamma-D-glutamyl-L-lysyl-D-alanyl-D-alanine → H+ + Phosphate + Undecaprenyl-diphospho-N-acetylmuramoyl-(N-acetylglucosamine)-L-alanyl-D-isoglutaminyl-L-lysyl-D-alanyl-D-alanine + ADP  (cytosol_0)
   Genes: kb|g.261651.CDS.1097

5. UDP-N-acetylglucosamine-N-acetylmuramyl-(pentapeptide)pyrophosphoryl-undecaprenol N-acetylglucosamine transferase, EC 2.4.1.227
   Undecaprenyl-diphospho-N-acetylmuramoyl-L-alanyl-D-glutamyl-meso-2-6-diaminopimeloyl-D-alanyl-D-alanine + UDP-N-acetylglucosamine ⇌ UDP + Undecaprenyl-diphospho-N-acetylmuramoyl--N-acetylglucosamine-L-ala-D-glu-meso-2-6-diaminopimeloyl-D-ala-D-ala  (cytosol_0)
   Genes: kb|g.261651.CDS.1461

Genes: kb|g.261651.CDS.1097, kb|g.261651.CDS.1461, kb|g.261651.CDS.1464